One subsystem of Path2Models BMID000000141399, a genome-scale metabolic model of Dechloromonas aromatica (strain RCB): 29 reactions and 30 genes.
The model assigns no subsystems; reactions are grouped by the KEGG pathway of their KEGG reaction, so a group may be only a fragment of its pathway. Arrows are two-way because the pipeline did not curate directions.

1. CDP-diacylglycerol:L-serine 3-phosphatidyltransferase, EC 2.7.8.8
   H(+) + CMP + 3-sn-phosphatidyl-L-serine <=> a CDP-diacylglycerol + L-serine  (intracellular)
   Genes: Daro_3072 or MetaCyc_GI5B_3145_MONOMER

2. CTP:phosphatidate cytidyltransferase, EC 2.7.7.41
   H(+) + diphosphate(3-) + a CDP-diacylglycerol <=> H(+) + a 1,2-diacylglycerol-3-phosphate + CTP(3-)  (intracellular)
   Genes: Daro_1747 or MetaCyc_GI5B_1801_MONOMER

3. acyl-CoA:1-acyl-sn-glycerol-3-phosphate 2-O-acyltransferase, EC 2.3.1.51
   a 1,2-diacylglycerol-3-phosphate + CoA <=> 1-acyl-sn-glycerol 3-phosphate + acyl-CoA  (intracellular)
   Genes: Daro_3537 or Daro_3933

4. acyl-CoA:sn-glycerol-3-phosphate 1-O-acyltransferase, EC 2.3.1.15
   CoA + 1-acyl-sn-glycerol 3-phosphate <=> acyl-CoA + sn-glycerol 3-phosphate(2-)  (intracellular)
   Genes: Daro_0533 or Daro_2014 or MetaCyc_GI5B_2072_MONOMER

5. sn-Glycero-3-phosphoethanolamine glycerophosphohydrolase, EC 3.1.4.2, 3.1.4.46
   H2O + sn-glycero-3-phosphoethanolamine zwitterion <=> H(+) + ethanolamine + sn-glycerol 3-phosphate(2-)  (intracellular)
   Genes: Daro_0237 or Daro_3305

6. Phosphatidylethanolamine phosphatidohydrolase, EC 3.1.4.4
   H2O + sn-glycero-3-phosphoethanolamine zwitterion <=> a 1,2-diacylglycerol-3-phosphate + ethanolamine  (intracellular)
   Genes: Daro_0392

7. ATP:1,2-diacylglycerol 3-phosphotransferase, EC 2.7.1.107
   H(+) + a 1,2-diacylglycerol-3-phosphate + ADP <=> ATP + 1,2-diacyl-sn-glycerol  (intracellular)
   Genes: Daro_0472 or Daro_3544 or MetaCyc_GI5B_487_MONOMER or MetaCyc_GI5B_3620_MONOMER

8. 1,2-diacyl-sn-glycerol 3-phosphate phosphohydrolase, EC 3.1.3.4, 3.1.3.81
   1,2-diacyl-sn-glycerol + phosphate <=> a 1,2-diacylglycerol-3-phosphate + H2O  (intracellular)
   Genes: Daro_0472 or Daro_3544

9. Phosphatidylcholine phosphatidohydrolase, EC 3.1.4.4
   H(+) + a 1,2-diacylglycerol-3-phosphate + choline <=> a 1,2-diacyl-sn-glycero-3-phosphocholine + H2O  (intracellular)
   Genes: Daro_0392

10. Phosphatidylcholine 1-acylhydrolase, EC 3.1.1.32
   H(+) + 2-acylglycerophosphocholine + fatty acid anion <=> H(+) + a 1,2-diacyl-sn-glycero-3-phosphocholine + H2O  (intracellular)
   Genes: Daro_2090

11. Phosphatidylcholine 2-acylhydrolase, EC 3.1.1.4
   H(+) + fatty acid anion + 1-acylglycerophosphocholine <=> H(+) + a 1,2-diacyl-sn-glycero-3-phosphocholine + H2O  (intracellular)
   Genes: Daro_2090

12. S-Adenosyl-L-methionine:phosphatidyl-N-dimethylethanolamine N-methyltransferase, EC 2.1.1.16, 2.1.1.71
   H(+) + a 1,2-diacyl-sn-glycero-3-phosphocholine + S-adenosyl-L-homocysteine <=> S-adenosyl-L-methionine + phosphatidyl-N,N-dimethylethanolamine  (intracellular)
   Genes: MetaCyc_GI5B_3560_MONOMER

13. S-Adenosyl-L-methionine:phosphatidyl-N-methylethanolamine N-methyltransferase, EC 2.1.1.16, 2.1.1.71
   H(+) + S-adenosyl-L-homocysteine + phosphatidyl-N,N-dimethylethanolamine <=> S-adenosyl-L-methionine + phosphatidyl-N-methylethanolamine  (intracellular)
   Genes: MetaCyc_GI5B_3560_MONOMER

14. S-Adenosyl-L-methionine:phosphatidylethanolamine N-methyltransferase, EC 2.1.1.17
   H(+) + S-adenosyl-L-homocysteine + phosphatidyl-N-methylethanolamine <=> S-adenosyl-L-methionine + sn-glycero-3-phosphoethanolamine zwitterion  (intracellular)
   Genes: MetaCyc_GI5B_3560_MONOMER

15. Phosphatidylethanolamine 2-acylhydrolase, EC 3.1.1.4
   H2O + sn-glycero-3-phosphoethanolamine zwitterion <=> H(+) + fatty acid anion + 1-acyl-sn-glycero-3-phosphoethanolamine  (intracellular)
   Genes: Daro_2090

16. Phosphatidylserine 1-acylhydrolase, EC 3.1.1.32
   H2O + 3-sn-phosphatidyl-L-serine <=> 2-acyl-sn-glycero-3-phosphoserine + fatty acid anion  (intracellular)
   Genes: Daro_2090

17. Phosphatidylethanolamine 1-acylhydrolase, EC 3.1.1.32
   H2O + sn-glycero-3-phosphoethanolamine zwitterion <=> H(+) + fatty acid anion + 2-acyl-sn-glycero-3-phosphoethanolamine  (intracellular)
   Genes: Daro_2090

18. 2-Acyl-sn-glycero-3-phosphoethanolamine O-acyltransferase, EC 2.3.1.40
   2-acyl-sn-glycero-3-phosphoethanolamine + acyl-[acyl-carrier protein] <=> sn-glycero-3-phosphoethanolamine zwitterion + holo-[acyl-carrier protein]  (intracellular)
   Genes: Daro_0402

19. Phsophatidyl-L-serine carboxy-lyase, EC 4.1.1.65
   H(+) + 3-sn-phosphatidyl-L-serine <=> CO(2) + sn-glycero-3-phosphoethanolamine zwitterion  (intracellular)
   Genes: Daro_2876 or MetaCyc_GI5B_2947_MONOMER

20. L-1-phosphatidylethanolamine:L-serine phosphatidyltransferase, EC 2.7.8.29
   ethanolamine + 3-sn-phosphatidyl-L-serine <=> sn-glycero-3-phosphoethanolamine zwitterion + L-serine  (intracellular)
   Genes: Daro_2876

21. CTP:1,2-diacyl-sn-glycerol 3-phosphotransferase, EC 2.7.1.174
   H(+) + a 1,2-diacylglycerol-3-phosphate + CDP <=> 1,2-diacyl-sn-glycerol + CTP(3-)  (intracellular)
   Genes: Daro_0472 or Daro_3544

22. sn-Glycerol-3-phosphate:NAD+ 2-oxidoreductase, EC 1.1.1.261, 1.1.1.8, 1.1.1.94
   H(+) + NADH(2-) + glycerone phosphate <=> sn-glycerol 3-phosphate(2-) + NAD(+)  (intracellular)
   Genes: Daro_0615

23. sn-Glycerol-3-phosphate:NADP+ 2-oxidoreductase, EC 1.1.1.261, 1.1.1.94
   H(+) + NADPH + glycerone phosphate <=> NADP(+) + sn-glycerol 3-phosphate(2-)  (intracellular)
   Genes: Daro_0615 or MetaCyc_GI5B_632_MONOMER

24. sn-Glycerol-3-phosphate:(acceptor) 2-oxidoreductase, EC 1.1.5.3, 1.1.99.5
   H(+) + sn-glycerol 3-phosphate(2-) + FAD <=> H(+) + FADH2 + glycerone phosphate  (intracellular)
   Genes: Daro_1921

25. Phosphatidylglycerophosphate phosphohydrolase, EC 3.1.3.27
   H2O + 3-(3-sn-phosphatidyl)-sn-glycerol 1-phosphate <=> sn-glycerol 3-phosphate(2-) + phosphate  (intracellular)
   Genes: Daro_3741 or MetaCyc_GI5B_3818_MONOMER

26. sn-Glycero-3-phosphocholine glycerophosphohydrolase, EC 3.1.4.2, 3.1.4.46
   H2O + L-alpha-glycerophosphocholine <=> H(+) + sn-glycerol 3-phosphate(2-) + choline  (intracellular)
   Genes: Daro_0237 or Daro_3305

27. CDP-diacylglycerol:sn-glycerol-3-phosphate 3-phosphatidyltransferase, EC 2.7.8.5
   H(+) + CMP + 3-(3-sn-phosphatidyl)-sn-glycerol 1-phosphate <=> a CDP-diacylglycerol + sn-glycerol 3-phosphate(2-)  (intracellular)
   Genes: Daro_2039 or MetaCyc_GI5B_2097_MONOMER

28. CDP-diacylglycerol:phosphatidylglycerol 3-phosphatidyltransferase, EC 2.7.8.-, 2.7.8.5
   H(+) + CMP + a cardiolipin <=> a CDP-diacylglycerol + sn-glycerol 3-phosphate(2-)  (intracellular)
   Genes: Daro_2081 or Daro_3768

29. R07390, EC 2.7.8.-
   alditol + a cardiolipin <=> 2 sn-glycerol 3-phosphate(2-)  (intracellular)
   Genes: Daro_2081 or Daro_3768

Subsystem: Glycerophospholipid metabolism